One subsystem of IAI1 (AuReMe/MeneVal), a genome-scale metabolic model of an organism or community that the file does not name: 5 reactions and 7 genes.

1. fructose-bisphosphate aldolase, class II
   D-sedoheptulose 1,7-bisphosphate ⇌ D-erythrose 4-phosphate + glycerone phosphate  (cytosol)
   Genes: (ECIAI1_3045) or (ECIAI1_2171)

2. transketolase 2, thiamin-binding
   D-erythrose 4-phosphate + D-xylulose 5-phosphate ⇌ β-D-fructofuranose 6-phosphate + D-glyceraldehyde 3-phosphate  (cytosol)
   Genes: (ECIAI1_2513) or (ECIAI1_3060)

3. transketolase 2, thiamin-binding
   D-sedoheptulose 7-phosphate + D-glyceraldehyde 3-phosphate ⇌ D-ribose 5-phosphate + D-xylulose 5-phosphate  (cytosol)
   Genes: (ECIAI1_2513) or (ECIAI1_3060)

4. ribose 5-phosphate isomerase, constitutive
   D-ribose 5-phosphate ⇌ D-ribulose 5-phosphate  (cytosol)
   Genes: (ECIAI1_3034) or (ECIAI1_4320)

5. D-ribulose-5-phosphate 3-epimerase
   D-ribulose 5-phosphate ⇌ D-xylulose 5-phosphate  (cytosol)
   Genes: ECIAI1_3524

Genes: ECIAI1_2513, ECIAI1_3060, ECIAI1_3034, ECIAI1_4320, ECIAI1_3524, ECIAI1_3045, ECIAI1_2171

Subsystem: pentose phosphate pathway (non-oxidative branch) II